Alternate Carbon Metabolism in an organism or community that the file does not name
Subsystem of SRR9274879.asm1 (Gibbons-Lab/2021_microbiome_course_data), a genome-scale metabolic model of an organism or community that the file does not name. It holds 97 reactions and 64 genes.
The model file names no subsystems; reactions are grouped by the subsystem or pathway that their identifiers have in BiGG, VMH, KEGG or MetaCyc, so a group may be only a fragment of its pathway.

1. S-Propane-1,2-diol facilitated transport (12PPDt)
   (S)-Propane-1,2-diol [extracellular space] ⇌ (S)-Propane-1,2-diol [cytosol]
   Genes: k141_74_32
   MetaNetX MNXR94684

2. Lacaldehyde reductase (S-propane-1,2-diol forming) (LCARS), EC 1.1.1.77
   H+ + L-Lactaldehyde + NADH ⇌ (S)-Propane-1,2-diol + NAD+  (cytosol)
   Genes: k141_79_3
   Rhea 15933, 15934; KEGG R02258; MetaNetX MNXR95714

3. 2-dehydro-3-deoxy-D-arabinonate Aldolase (2DDARAA)
   2-dehydro-3-deoxy-D-arabinonate ⇌ Glycolaldehyde + Pyruvate  (cytosol)
   Genes: k141_23_21

4. 2-dehydro-D-gluconate reductase (NADH) (2DGLCNRx)
   2-Dehydro-D-gluconate + H+ + NADH → D-Gluconate + NAD+  (cytosol)
   Genes: k141_39_8
   Rhea 27910, 27911; MetaNetX MNXR94783

5. Gluconokinase (GNK), EC 2.7.1.12
   ATP + D-Gluconate → 6-Phospho-D-gluconate + ADP + H+  (cytosol)
   Genes: k141_47_58
   Rhea 19433, 19434; KEGG R01737; MetaNetX MNXR100390

6. Phosphogluconate phosphatase (GNP)
   6-Phospho-D-gluconate + H2O → D-Gluconate + Phosphate  (cytosol)
   Genes: k141_27_25 or k141_56_25

7. 2-dehydro-D-gluconate reductase (NADPH) (2DGLCNRy), EC 1.1.1.215
   2-Dehydro-D-gluconate + H+ + NADPH → D-Gluconate + NADP+  (cytosol)
   Genes: k141_39_8
   Rhea 16653, 16654; KEGG R01739; MetaNetX MNXR94784

8. Alpha-amylase (periplasm) (AAMYLpp)
   1,4-alpha-D-glucan → Maltohexaose  (periplasm)
   Genes: k141_54_1 or k141_56_52
   MetaNetX MNXR95153

9. Arbutin 6-phosphate glucohydrolase (AB6PGH), EC 3.2.1.86
   Arbutin 6-phosphate + H2O → D-Glucose 6-phosphate + Hydroquinone  (cytosol)
   Genes: k141_85_36
   MetaNetX MNXR95165

10. Phosphoglucomutase (PGMT), EC 5.4.2.2, 5.4.2.5, 5.4.2.8
   D-Glucose 1-phosphate ⇌ D-Glucose 6-phosphate  (cytosol)
   Genes: k141_23_24 or k141_27_25 or k141_32_109 or k141_56_25
   KEGG R08639; MetaNetX MNXR102548

11. N-acetylmuramate 6-phosphate hydrolase (ACM6PH), EC 4.2.1.126
   N-acetylmuramate 6-phosphate + H2O → N-Acetyl-D-glucosamine 6-phosphate + D-Lactate  (cytosol)
   Rhea 26410, 26411; KEGG R08555; MetaNetX MNXR95273

12. N-acetylmannosamine 6-phosphate epimerase (AMANAPEr), EC 5.1.3.9
   N-Acetyl-D-mannosamine 6-phosphate ⇌ N-Acetyl-D-glucosamine 6-phosphate  (cytosol)
   Rhea 25257, 25258; KEGG R02087; MetaNetX MNXR95804

13. N-Acetylneuraminate lyase (ACNML), EC 4.1.3.3
   N-Acetylneuraminate → N-Acetyl-D-mannosamine + Pyruvate  (cytosol)
   Rhea 23296, 23297; KEGG R01811; MetaNetX MNXR95296

14. N-acetyl-D-mannosamine kinase (AMANK), EC 2.7.1.60
   N-Acetyl-D-mannosamine + ATP → N-Acetyl-D-mannosamine 6-phosphate + ADP + H+  (cytosol)
   Genes: k141_78_8 or k141_79_33 or k141_79_47
   Rhea 25253, 25254; KEGG R02705; MetaNetX MNXR95805

15. Adenosine hydrolase (ADNUC), EC 3.2.2.1, 3.2.2.7, 3.2.2.8
   Adenosine + H2O → Adenine + D-Ribose  (cytosol)
   Genes: k141_83_26
   Rhea 18669, 18670; KEGG R01245; MetaNetX MNXR95459

16. Ribokinase (RBK), EC 2.7.1.15
   ATP + D-Ribose → ADP + H+ + Alpha-D-Ribose 5-phosphate  (cytosol)
   Genes: k141_74_25
   MetaNetX MNXR103431

17. Phosphopentomutase (PPM), EC 5.4.2.2, 5.4.2.7
   Alpha-D-Ribose 1-phosphate ⇌ Alpha-D-Ribose 5-phosphate  (cytosol)
   Genes: k141_23_24 or k141_32_109
   MetaNetX MNXR103115

18. Ribose 5-phosphate phosphatase (R5PP)
   H2O + Alpha-D-Ribose 5-phosphate → Phosphate + D-Ribose  (cytosol)
   Genes: k141_27_25 or k141_79_65 or k141_83_221
   MetaNetX MNXR103410

19. Alcohol dehydrogenase (methanol) (ALCD1), EC 1.1.1.244
   Methanol + NAD+ ⇌ Formaldehyde + H+ + NADH  (cytosol)
   Genes: k141_79_3
   Rhea 19401, 19402; KEGG R00605; MetaNetX MNXR95708

20. Alcohol dehydrogenase (glycerol) (ALCD19), EC 1.1.1.21, 1.1.1.72
   D-Glyceraldehyde + H+ + NADH ⇌ Glycerol + NAD+  (cytosol)
   Genes: k141_32_63 or k141_79_3
   Rhea 30027, 30028; KEGG R01036; MetaNetX MNXR95709

21. Alcohol dehydrogenase (butanol) (ALCD4), EC 1.1.1.-
   Butanol + NAD+ ⇌ Butanal + H+ + NADH  (cytosol)
   Genes: k141_32_63 or k141_79_3
   Rhea 33199, 33200; KEGG R03544; MetaNetX MNXR95728

22. Aldehyde dehydrogenase (butanal, NAD) (ALDD4)
   Butanal + H2O + NAD+ → Butyrate (n-C4:0) + 2 H+ + NADH  (cytosol)
   MetaNetX MNXR95755

23. Aldehyde dehydrogenase (phenylacetaldehyde, NAD) (ALDD19xr), EC 1.2.1.39, 1.2.1.5
   H2O + NAD+ + Phenylacetaldehyde ⇌ 2 H+ + NADH + Phenylacetic acid  (cytosol)
   Rhea 21392, 21393; KEGG R02536; MetaNetX MNXR95743

24. L-arabinose isomerase (ARAI), EC 5.3.1.4, 5.3.1.5
   L-Arabinose ⇌ L-Ribulose  (cytosol)
   Genes: k141_74_88
   MetaNetX MNXR95922

25. L-ribulokinase (L-ribulose) (RBK_L1), EC 2.7.1.16
   ATP + L-Ribulose → ADP + H+ + L-Ribulose 5-phosphate  (cytosol)
   Genes: k141_74_86
   Rhea 22072, 22073; KEGG R02439; MetaNetX MNXR103433

26. L-ribulose-phosphate 4-epimerase (RBP4E), EC 5.1.3.4
   L-Ribulose 5-phosphate ⇌ D-Xylulose 5-phosphate  (cytosol)
   Genes: k141_53_19 or k141_74_87
   Rhea 22368, 22369; KEGG R05850; MetaNetX MNXR103434

27. L-ascorbate 6-phosphate lactonase (ASCBPL), EC 3.1.1.-
   L-ascorbate-6-phosphate + H2O → 3-keto-L-gulonate-6-phosphate + H+  (cytosol)
   Rhea 28803, 28804; KEGG R07677; MetaNetX MNXR138067

28. 3-keto-L-gulonate 6-phosphate decarboxylase (KG6PDC), EC 4.1.1.85
   3-keto-L-gulonate-6-phosphate + H+ → CO2 + L-Xylulose 5-phosphate  (cytosol)
   Rhea 14353, 14354; KEGG R07125; MetaNetX MNXR100935

29. L-xylulose 5-phosphate 3-epimerase (X5PL3E), EC 5.-.-.-, 5.1.3.22
   L-Xylulose 5-phosphate → L-Ribulose 5-phosphate  (cytosol)
   Rhea 18497, 18498; KEGG R03244; MetaNetX MNXR105224

30. 6-phospho-beta-glucosidase (BGLA1)
   6-Phospho-beta-D-glucosyl-(1,4)-D-glucose + H2O → D-Glucose 6-phosphate + D-Glucose  (cytosol)
   Genes: k141_65_17 or k141_85_36
   MetaNetX MNXR96242

31. Xylose isomerase (XYLI2), EC 5.3.1.5
   D-Glucose ⇌ D-Fructose  (cytosol)
   Genes: k141_79_22
   Rhea 28546, 28547; KEGG R00307; MetaNetX MNXR105254

32. Hexokinase (D-fructose:ATP) (HEX7), EC 2.7.1.1, 2.7.1.4
   ATP + D-Fructose → ADP + D-Fructose 6-phosphate + H+  (cytosol)
   Genes: k141_74_25 or k141_78_8
   KEGG R00867; MetaNetX MNXR100614

33. D-fructose 6-phosphate phosphatase (F6PP)
   D-Fructose 6-phosphate + H2O → D-Fructose + Phosphate  (cytosol)
   Genes: k141_27_25 or k141_79_65 or k141_83_221
   MetaNetX MNXR99077

34. Mannose-6-phosphate isomerase (MAN6PI), EC 5.3.1.8
   D-Mannose 6-phosphate ⇌ D-Fructose 6-phosphate  (cytosol)
   Genes: k141_53_60 or k141_53_98
   KEGG R01819; MetaNetX MNXR101382

35. Sorbitol-6-phosphate dehydrogenase (SBTPD), EC 1.1.1.140
   NAD+ + D-Sorbitol 6-phosphate ⇌ D-Fructose 6-phosphate + H+ + NADH  (cytosol)
   Rhea 19837, 19838; KEGG R05607; MetaNetX MNXR104285

36. 3,5-cyclic-nucleotide phosphodiesterase (CDGUNPD)
   Cyclic diguanosine monophosphate + H2O → 5-Phosphoguanylyl(3->5)guanosine + H+  (cytosol)
   Genes: k141_74_99 or k141_95_56
   MetaNetX MNXR96524

37. Cytidine hydrolase (CYTDH), EC 3.2.2.3, 3.2.2.8
   Cytidine + H2O → Cytosine + D-Ribose  (cytosol)
   Genes: k141_83_26
   Rhea 27958, 27959; KEGG R02137; MetaNetX MNXR97040

38. Diacetylchitobiose-6-phosphate hydrolase (DC6PH)
   Diacetylchitobiose-6-phosphate + H2O → N-Acetyl-D-glucosamine 6-phosphate + N-Acetyl-D-glucosamine  (cytosol)
   MetaNetX MNXR96671

39. 2,5-diketo-D-gluconate reductase (DKGLCNR1)
   2,5-diketo-D-gluconate + H+ + NADPH → 2-Dehydro-L-gulonate + NADP+  (cytosol)
   Genes: k141_74_97 or k141_83_49
   MetaNetX MNXR97489

40. 2-dehydro-L-gulonate reductase (NADH) (2DGULRx)
   2-Dehydro-L-gulonate + H+ + NADH → L-Idonate + NAD+  (cytosol)
   Genes: k141_39_8
   MetaNetX MNXR94787

41. L-idonate 5-dehydrogenase (IDOND), EC 1.1.1.264, 1.1.1.366
   5-Dehydro-D-gluconate + H+ + NADH ⇌ L-Idonate + NAD+  (cytosol)
   Rhea 21172, 21173; KEGG R05683; MetaNetX MNXR100801

42. 2-dehydro-L-gulonate reductase (NADPH) (2DGULRy)
   2-Dehydro-L-gulonate + H+ + NADPH → L-Idonate + NADP+  (cytosol)
   Genes: k141_39_8
   MetaNetX MNXR94788

43. 2,5-diketo-D-gluconate reductase (NADH) (DKGLCNR2x)
   2,5-diketo-D-gluconate + H+ + NADH → 5-Dehydro-D-gluconate + NAD+  (cytosol)
   Genes: k141_39_8
   Rhea 30103, 30104; MetaNetX MNXR97490

44. 5-dehydro-D-gluconate reductase (5DGLCNR), EC 1.1.1.69
   5-Dehydro-D-gluconate + H+ + NADPH → D-Gluconate + NADP+  (cytosol)
   Genes: k141_86_34
   Rhea 23936, 23937; KEGG R01740; MetaNetX MNXR95065

45. 2,5-diketo-D-gluconate reductase (NADPH) (DKGLCNR2y), EC 1.1.1.215
   2,5-diketo-D-gluconate + H+ + NADPH → 5-Dehydro-D-gluconate + NADP+  (cytosol)
   Genes: k141_39_8
   Rhea 27634, 27635; KEGG R08879; MetaNetX MNXR97491

46. Deoxyribokinase (DRBK), EC 2.7.1.15
   ATP + Deoxyribose → 2-Deoxy-D-ribose 5-phosphate + ADP + H+  (cytosol)
   Genes: k141_74_25
   KEGG R02750; MetaNetX MNXR97781

47. Deoxyribose-phosphate aldolase (DRPA), EC 4.1.2.4
   2-Deoxy-D-ribose 5-phosphate → Acetaldehyde + Glyceraldehyde 3-phosphate  (cytosol)
   Rhea 12821, 12822; KEGG R01066; MetaNetX MNXR97787

48. D-fructose 1-phosphate phosphatase (F1PP)
   D-Fructose 1-phosphate + H2O → D-Fructose + Phosphate  (cytosol)
   Genes: k141_27_25 or k141_83_221

49. L-fuculose 1-phosphate aldolase (FCLPA), EC 4.1.2.17
   L-Fuculose 1-phosphate ⇌ Dihydroxyacetone phosphate + L-Lactaldehyde  (cytosol)
   Genes: k141_74_87
   Rhea 12933, 12934; KEGG R02262; MetaNetX MNXR99470

50. Alkaline phosphatase (ALKP), EC 3.1.3.1, 3.1.3.2
   Dihydroxyacetone phosphate + H2O → Dihydroxyacetone + Phosphate  (cytosol)
   Genes: k141_27_25 or k141_56_39
   Rhea 51728, 51729; KEGG R01010; MetaNetX MNXR95764

51. Dihydroxyacetone phosphotransferase (DHAPT), EC 2.7.1.121
   Dihydroxyacetone + Phosphoenolpyruvate → Dihydroxyacetone phosphate + Pyruvate  (cytosol)
   Genes: k141_89_16
   Rhea 18381, 18382; KEGG R01012; MetaNetX MNXR97364

52. Glycerol-3-phosphate dehydrogenase (NADP) (G3PD2), EC 1.1.1.94
   Glycerol 3-phosphate + NADP+ ⇌ Dihydroxyacetone phosphate + H+ + NADPH  (cytosol)
   Genes: k141_47_72
   Rhea 11096, 11097; KEGG R00844; MetaNetX MNXR99877

53. Beta-fructofuranosidase (FFSD), EC 3.2.1.26
   H2O + Sucrose 6-phosphate → D-Fructose + D-Glucose 6-phosphate  (cytosol)
   Genes: k141_83_41
   KEGG R03921; MetaNetX MNXR99590

54. Glycerol 2-phosphate phosphatase (periplasmic) (G2PPpp), EC 3.1.3.19
   Glycerol 2-phosphate + H2O → Glycerol + Phosphate  (periplasm)
   Genes: k141_56_39
   Rhea 13105, 13106; KEGG R01043; MetaNetX MNXR99852

55. Glycerol-3-phosphatase (G3PT), EC 3.1.3.2, 3.1.3.21
   Glycerol 3-phosphate + H2O → Glycerol + Phosphate  (cytosol)
   Genes: k141_79_65
   KEGG R00841; MetaNetX MNXR99894

56. A-galactosidase (melibiose) (GALS3), EC 3.2.1.22
   H2O + Melibiose → D-Galactose + D-Glucose  (cytosol)
   Genes: k141_0_6 or k141_51_12 or k141_56_52
   MetaNetX MNXR138470

57. Galactokinase (GALKr), EC 2.7.1.6
   ATP + D-Galactose ⇌ ADP + Alpha-D-Galactose 1-phosphate + H+  (cytosol)
   Genes: k141_0_4
   Rhea 13553, 13554; KEGG R01092; MetaNetX MNXR99985

58. UDPglucose--hexose-1-phosphate uridylyltransferase (UGLT), EC 2.7.7.12
   Alpha-D-Galactose 1-phosphate + UDPglucose ⇌ D-Glucose 1-phosphate + UDPgalactose  (cytosol)
   Genes: k141_0_3
   Rhea 13989, 13990; KEGG R00955; MetaNetX MNXR143436

59. Maltodextrin phosphorylase (maltopentaose) (MLTP1), EC 2.4.1.1
   Maltopentaose + Phosphate ⇌ D-Glucose 1-phosphate + Maltotetraose  (cytosol)
   Genes: k141_1_39
   Rhea 29647, 29648; MetaNetX MNXR101632

60. Maltodextrin phosphorylase (maltohexaose) (MLTP2), EC 2.4.1.1
   Maltohexaose + Phosphate ⇌ D-Glucose 1-phosphate + Maltopentaose  (cytosol)
   Genes: k141_1_39
   Rhea 29683, 29684; MetaNetX MNXR101633

61. Maltodextrin phosphorylase (maltoheptaose) (MLTP3), EC 2.4.1.1
   Maltoheptaose + Phosphate ⇌ D-Glucose 1-phosphate + Maltohexaose  (cytosol)
   Genes: k141_1_39
   MetaNetX MNXR101634

62. Amylomaltase (maltohexaose) (AMALT4), EC 2.4.1.25
   Maltose + Maltohexaose → D-Glucose + Maltoheptaose  (cytosol)
   Genes: k141_32_55 or k141_56_53
   MetaNetX MNXR95803

63. Maltodextrin glucosidase (maltoheptaose) (MLTG5), EC 3.2.1.20
   H2O + Maltoheptaose → D-Glucose + Maltohexaose  (cytosol)
   Genes: k141_0_6 or k141_51_17 or k141_56_52
   MetaNetX MNXR101623

64. Maltodextrin glucosidase (maltohexaose) (MLTG4), EC 3.2.1.20
   H2O + Maltohexaose → D-Glucose + Maltopentaose  (cytosol)
   Genes: k141_0_6 or k141_51_17 or k141_56_52
   MetaNetX MNXR101622

65. Amylomaltase (maltopentaose) (AMALT3), EC 2.4.1.25
   Maltose + Maltopentaose → D-Glucose + Maltohexaose  (cytosol)
   Genes: k141_32_55 or k141_56_53
   MetaNetX MNXR95802

66. Maltodextrin glucosidase (maltopentaose) (MLTG3), EC 3.2.1.20, 3.2.1.74
   H2O + Maltopentaose → D-Glucose + Maltotetraose  (cytosol)
   Genes: k141_0_6 or k141_51_17 or k141_56_52
   MetaNetX MNXR101621

67. Amylomaltase (maltotetraose) (AMALT2), EC 2.4.1.25
   Maltose + Maltotetraose → D-Glucose + Maltopentaose  (cytosol)
   Genes: k141_32_55 or k141_56_53
   MetaNetX MNXR95801

68. Maltodextrin glucosidase (maltotetraose) (MLTG2)
   H2O + Maltotetraose → D-Glucose + Maltotriose  (cytosol)
   Genes: k141_0_6 or k141_51_17 or k141_56_52
   MetaNetX MNXR101620

69. Amylomaltase (maltotriose) (AMALT1), EC 2.4.1.25
   Maltose + Maltotriose → D-Glucose + Maltotetraose  (cytosol)
   Genes: k141_32_55 or k141_56_53
   MetaNetX MNXR95800

70. Maltodextrin glucosidase (maltotriose) (MLTG1), EC 3.2.1.20
   H2O + Maltotriose → D-Glucose + Maltose  (cytosol)
   Genes: k141_0_6 or k141_51_17 or k141_56_52 or k141_65_12
   MetaNetX MNXR101619

71. Maltose trehalose isomerase (MTI), EC 5.4.99.16
   Trehalose ⇌ Maltose  (cytosol)
   Genes: k141_51_17 or k141_56_52 or k141_56_54
   Rhea 15145, 15146; KEGG R01557, R06218; MetaNetX MNXR101757

72. UDPglucose 4-epimerase (UDPG4E), EC 5.1.3.2
   UDPglucose ⇌ UDPgalactose  (cytosol)
   Genes: k141_79_1
   Rhea 22168, 22169; KEGG R00291; MetaNetX MNXR143428

73. Galactitol-1-phosphate dehydrogenase (GLTPD), EC 1.1.1.251
   Galactitol 1-phosphate + NAD+ ⇌ H+ + NADH + D-Tagatose 6-phosphate  (cytosol)
   Genes: k141_32_59
   KEGG R05571; MetaNetX MNXR100275

74. Hydroxypyruvate reductase (NADH) (HPYRRx), EC 1.1.1.26, 1.1.1.29, 1.1.1.81
   H+ + Hydroxypyruvate + NADH → (R)-Glycerate + NAD+  (cytosol)
   Genes: k141_39_8 or k141_83_101 or k141_83_96
   Rhea 17905, 17906; KEGG R01388; MetaNetX MNXR100325

75. Hydroxypyruvate reductase (NADPH) (HPYRRy), EC 1.1.1.79, 1.1.1.81
   H+ + Hydroxypyruvate + NADPH → (R)-Glycerate + NADP+  (cytosol)
   Genes: k141_39_8 or k141_83_101
   Rhea 18657, 18658; KEGG R01392; MetaNetX MNXR100336

76. B-galactosidase (LACZ), EC 3.2.1.108, 3.2.1.23
   H2O + Lactose → D-Galactose + D-Glucose  (cytosol)
   Genes: k141_24_6 or k141_51_5 or k141_75_41
   Rhea 10076, 10077; KEGG R01100, R06114; MetaNetX MNXR101000

77. B-galactosidase (LACZpp), EC 3.2.1.108, 3.2.1.23
   H2O + Lactose → D-Galactose + D-Glucose  (periplasm)
   Genes: k141_75_35
   Rhea 10076, 10077; KEGG R01100, R06114; MetaNetX MNXR101000

78. Malate decarboxylating oxidoreductase (decarboxylating) (MALDDH), EC 1.1.1.83
   D-Malate + NAD+ → CO2 + NADH + Pyruvate  (cytosol)
   Genes: k141_59_23
   Rhea 18365, 18366; KEGG R00215; MetaNetX MNXR101339

79. 3-Methylbutanoyl-CoA:(acceptor) 2,3-oxidoreductase (MBCOAi), EC 1.3.8.4, 1.3.8.7, 1.3.99.10
   FAD + Isovaleryl-CoA ⇌ 3-Methylbut-2-enoyl-CoA + FADH2  (cytosol)
   Rhea 12276, 12277; KEGG R04095; MetaNetX MNXR95318

80. 2-methylcitrate dehydratase (MCITD), EC 4.2.1.79
   2-Methylcitrate → Cis-2-Methylaconitate + H2O  (cytosol)
   Rhea 17725, 17726; KEGG R04424; MetaNetX MNXR101413

81. 2-methylisocitrate dehydratase (MICITDr), EC 4.2.1.99
   Cis-2-Methylaconitate + H2O ⇌ Methylisocitrate  (cytosol)
   Genes: k141_83_161
   Rhea 17941, 17942; KEGG R04425; MetaNetX MNXR101580

82. Methylmalonyl-CoA decarboxylase (MMCD), EC 4.1.1.41, 4.1.1.9
   H+ + (S)-Methylmalonyl-CoA → CO2 + Propanoyl-CoA  (cytosol)
   Genes: k141_47_2
   Rhea 21396, 21397; KEGG R00923; MetaNetX MNXR101656

83. Phosphate acetyltransferase (PTA2), EC 2.3.1.222, 2.3.1.8
   Phosphate + Propanoyl-CoA → CoA + Propanoyl phosphate  (cytosol)
   Genes: k141_53_127
   Rhea 28046, 28047; KEGG R00921; MetaNetX MNXR102416

84. Propionate kinase (PPAKr), EC 2.7.2.15
   ADP + Propanoyl phosphate ⇌ ATP + Propionate (n-C3:0)  (cytosol)
   Genes: k141_53_126
   MetaNetX MNXR95897

85. 2-Oxobutanoate formate lyase (OBTFL), EC 2.3.1.54
   2-Oxobutanoate + CoA → Formate + Propanoyl-CoA  (cytosol)
   Genes: k141_75_22 or k141_83_225 or (k141_83_225 and k141_83_226)
   Rhea 28054, 28055; KEGG R06987; MetaNetX MNXR102135

86. Oxalyl-CoA decarboxylase (OXCDC), EC 4.1.1.8
   H+ + Oxalyl-CoA → CO2 + Formyl-CoA(4-)  (cytosol)
   Rhea 19333, 19334; KEGG R01908; MetaNetX MNXR102239

87. Phosphoglycolate phosphatase (PGLYCP), EC 3.1.3.18
   2-Phosphoglycolate + H2O → Glycolate + Phosphate  (cytosol)
   Genes: k141_56_25
   Rhea 14369, 14370; KEGG R01334; MetaNetX MNXR102543

88. Phosphomannomutase (PMANM), EC 5.4.2.8
   D-Mannose 1-phosphate ⇌ D-Mannose 6-phosphate  (cytosol)
   Genes: k141_23_24 or k141_32_109 or k141_53_98
   Rhea 11140, 11141; KEGG R01818; MetaNetX MNXR101729

89. Mannose 6-phosphate phosphatase (MN6PP)
   H2O + D-Mannose 6-phosphate → D-Mannose + Phosphate  (cytosol)
   Genes: k141_79_65 or k141_83_221
   Rhea 28554, 28555; MetaNetX MNXR101671

90. Propane-1,2-diol:NADP+ 1-oxidoreductase (PPDOy), EC 1.1.1
   H+ + D-Lactaldehyde + NADPH → (R)-Propane-1,2-diol + NADP+  (cytosol)
   Genes: k141_74_97 or k141_83_49
   MetaNetX MNXR103108

91. Ribose 5-phosphate phosphatase (R5PPpp)
   H2O + Alpha-D-Ribose 5-phosphate → Phosphate + D-Ribose  (periplasm)
   Genes: k141_56_39
   MetaNetX MNXR103410

92. Ribulose-5-Phosphate Phosphatase (RU5PP)
   H2O + D-Ribulose 5-phosphate → Phosphate + D-Ribulose  (cytosol)
   Genes: k141_27_25

93. Sucrose hydrolyzing enzyme (SUCR), EC 2.4.1.10, 2.4.1.4, 2.4.1.9, 3.2.1.10, 3.2.1.20, 3.2.1.26, 3.2.1.48
   H2O + Sucrose → D-Fructose + D-Glucose  (cytosol)
   Genes: k141_51_17 or k141_83_41
   KEGG R00801, R06087; MetaNetX MNXR104638

94. Trehalose-6-phosphate hydrolase (TRE6PH), EC 3.2.1.122, 3.2.1.93
   H2O + Alpha,alpha'-Trehalose 6-phosphate → D-Glucose 6-phosphate + D-Glucose  (cytosol)
   Genes: k141_51_17
   Rhea 23008, 23009; KEGG R00837, R06113; MetaNetX MNXR104925

95. Uridine hydrolase (URIH), EC 3.2.2.3
   H2O + Uridine → D-Ribose + Uracil  (cytosol)
   Genes: k141_83_26
   Rhea 15577, 15578; KEGG R01080; MetaNetX MNXR105161

96. Xylose isomerase (XYLI1), EC 5.3.1.5
   D-Xylose ⇌ D-Xylulose  (cytosol)
   Genes: k141_79_22
   Rhea 22816, 22817; KEGG R01432; MetaNetX MNXR105253

97. Xylulokinase (XYLK), EC 2.7.1.17
   ATP + D-Xylulose → ADP + H+ + D-Xylulose 5-phosphate  (cytosol)
   Genes: k141_74_86 or k141_79_32
   Rhea 10964, 10965; KEGG R01639; MetaNetX MNXR105255